Fatty acid elongation in Staphylococcus aureus subsp. aureus ST398
Subsystem of 523796.83 (emmamglass/PATHGENN), a genome-scale metabolic model of Staphylococcus aureus subsp. aureus ST398. It holds 19 reactions and 5 genes.
The model file names no subsystems; reactions are grouped by the subsystem or pathway that their identifiers have in BiGG, VMH, KEGG or MetaCyc, so a group may be only a fragment of its pathway.
The model names genes by KEGG entries, such as sud:ST398NM01_0242. These are probably homologs, not this organism's own genes.

1. 3-Hydroxyacyl-Coa Dehydrogenase (C16:0) (rxn34739_c), EC 1.1.1.211, 1.1.1.35
   3-Oxopalmitoyl-CoA + NADH + H+ <-> (S)-3-Hydroxyhexadecanoyl-CoA + NAD  (cytosol)
   Genes: sud:ST398NM01_0242

2. Enoyl-Coa Hydratase (C16:0) (rxn34733_c), EC 4.2.1.17, 4.2.1.74
   (S)-3-Hydroxyhexadecanoyl-CoA <-> (2E)-Hexadecenoyl-CoA + H2O  (cytosol)
   Genes: dex:HWD60_13890

3. 3-Hydroxyacyl-Coa Dehydrogenase (C10:0) (rxn34736_c), EC 1.1.1.211, 1.1.1.35
   3-Oxodecanoyl-CoA + NADH + H+ <-> (S)-Hydroxydecanoyl-CoA + NAD  (cytosol)
   Genes: sud:ST398NM01_0242

4. Enoyl-Coa Hydratase (C10:0) (rxn34730_c), EC 4.2.1.17, 4.2.1.74
   (S)-Hydroxydecanoyl-CoA <-> (2E)-Decenoyl-CoA + H2O  (cytosol)
   Genes: dex:HWD60_13890

5. 3-Hydroxyacyl-Coa Dehydrogenase (C12:0) (rxn34737_c), EC 1.1.1.211, 1.1.1.35
   3-Oxododecanoyl-CoA + NADH + H+ <-> (S)-3-Hydroxydodecanoyl-CoA + NAD  (cytosol)
   Genes: sud:ST398NM01_0242

6. Enoyl-Coa Hydratase (C12:0) (rxn34731_c), EC 4.2.1.17, 4.2.1.74
   (S)-3-Hydroxydodecanoyl-CoA <-> (2E)-Dodecenoyl-CoA + H2O  (cytosol)
   Genes: dex:HWD60_13890

7. 3-Hydroxyacyl-Coa Dehydrogenase (C14:0) (rxn34738_c), EC 1.1.1.211, 1.1.1.35
   3-Oxotetradecanoyl-CoA + NADH + H+ <-> (S)-3-Hydroxytetradecanoyl-CoA + NAD  (cytosol)
   Genes: sud:ST398NM01_0242

8. Enoyl-Coa Hydratase (C14:0) (rxn34732_c), EC 4.2.1.17, 4.2.1.74
   (S)-3-Hydroxytetradecanoyl-CoA <-> (2E)-Tetradecenoyl-CoA + H2O  (cytosol)
   Genes: dex:HWD60_13890

9. (3S)-3-Hydroxyacyl-CoA hydro-lyase (rxn06216_c), EC 4.2.1.-, 4.2.1.134, 4.2.1.17
   (S)-3-Hydroxyacyl-CoA <-> trans-2-Enoyl-CoA + H2O  (cytosol)
   Genes: dex:HWD60_13890

10. 3-ketoacyl-CoA thiolase (rxn19982_c), EC 2.3.1.16
   CoA + 3-Oxododecanoyl-CoA <-> Decanoyl-CoA + Acetyl-CoA  (cytosol)
   Genes: sug:SAPIG0241

11. Acetyl-Coa C-Acyltransferase, Putative / 3-Ketoacyl-Coa Thiolase, Putative (rxn19980_c), EC 2.3.1.16, 2.3.1.9
   Acetyl-CoA + Butyryl-CoA <-> CoA + 3-Oxohexanoyl-CoA  (cytosol)
   Genes: sud:ST398NM01_0434 or sug:SAPIG0241 or sug:SAPIG0650

12. 3-Hydroxyacyl-Coa Dehydrogenase (C6:0) (rxn34734_c), EC 1.1.1.211, 1.1.1.35
   3-Oxohexanoyl-CoA + NADH + H+ <-> (S)-Hydroxyhexanoyl-CoA + NAD  (cytosol)
   Genes: sud:ST398NM01_0242

13. Enoyl-Coa Hydratase (C6:0) (rxn34728_c), EC 4.2.1.-, 4.2.1.17, 4.2.1.74
   (S)-Hydroxyhexanoyl-CoA <-> (2E)-Hexenoyl-CoA + H2O  (cytosol)
   Genes: dex:HWD60_13890

14. 3-ketoacyl-CoA thiolase (rxn19979_c), EC 2.3.1.155, 2.3.1.16
   CoA + 3-Oxopalmitoyl-CoA <-> Myristoyl-CoA + Acetyl-CoA  (cytosol)
   Genes: sug:SAPIG0241

15. Acetyl-Coa C-Acyltransferase, Putative / 3-Ketoacyl-Coa Thiolase, Putative (rxn19989_c), EC 2.3.1.16
   Acetyl-CoA + Hexanoyl-CoA <-> CoA + 3-Oxooctanoyl-CoA  (cytosol)
   Genes: sug:SAPIG0241

16. 3-Hydroxyacyl-Coa Dehydrogenase (C8:0) (rxn34735_c), EC 1.1.1.211, 1.1.1.35
   3-Oxooctanoyl-CoA + NADH + H+ <-> (S)-Hydroxyoctanoyl-CoA + NAD  (cytosol)
   Genes: sud:ST398NM01_0242

17. Enoyl-Coa Hydratase (C8:0) (rxn34729_c), EC 4.2.1.17, 4.2.1.74
   (S)-Hydroxyoctanoyl-CoA <-> (2E)-Octenoyl-CoA + H2O  (cytosol)
   Genes: dex:HWD60_13890

18. 3-ketoacyl-CoA thiolase (rxn19986_c), EC 2.3.1.16
   CoA + 3-Oxotetradecanoyl-CoA <-> Lauroyl-CoA + Acetyl-CoA  (cytosol)
   Genes: sug:SAPIG0241

19. 3-ketoacyl-CoA thiolase (rxn19988_c), EC 2.3.1.16
   CoA + 3-Oxodecanoyl-CoA <-> Octanoyl-CoA + Acetyl-CoA  (cytosol)
   Genes: sug:SAPIG0241

Genes: sud:ST398NM01_0242, dex:HWD60_13890, sud:ST398NM01_0434, sug:SAPIG0241, sug:SAPIG0650